One subsystem of Path2Models BMID000000140828, a genome-scale metabolic model of Erwinia amylovora (strain CFBP1430): 6 reactions and 6 genes.
The model assigns no subsystems; reactions are grouped by the KEGG pathway of their KEGG reaction, so a group may be only a fragment of its pathway. Arrows are two-way because the pipeline did not curate directions.

- CoA + OPC4-3-ketoacyl-CoA ⇌ acetyl-CoA(4-) + jasmonoyl-CoA in the intracellular. R07899 (EC 2.3.1.16), encoded by EAMY_0222 or EAMY_2434 or MetaCyc_GCM3_2890_MONOMER. KEGG R07899.
- H2O + jasmonoyl-CoA ⇌ H(+) + CoA + (+)-7-iso-jasmonate in the intracellular. R07902 (EC 3.1.2.20, 3.2.1.-), encoded by MetaCyc_GCM3_1039_MONOMER or MetaCyc_GCM3_1088_MONOMER. KEGG R07902.
- CoA + OPC6-3-ketoacyl-CoA ⇌ acetyl-CoA(4-) + OPC4-CoA in the intracellular. R07895 (EC 2.3.1.16), encoded by EAMY_0222 or EAMY_2434 or MetaCyc_GCM3_2890_MONOMER. KEGG R07895.
- CoA + OPC8-3-ketoacyl-CoA ⇌ acetyl-CoA(4-) + OPC6-CoA in the intracellular. R07891 (EC 2.3.1.16), encoded by EAMY_0222 or EAMY_2434 or MetaCyc_GCM3_2890_MONOMER. KEGG R07891.
- alpha-linolenate + 1-acylglycerophosphocholine ⇌ a 1,2-diacyl-sn-glycero-3-phosphocholine + H2O in the intracellular. R07859 (EC 3.1.1.4), encoded by EAMY_0197. KEGG R07859.
- 2-acylglycerophosphocholine + alpha-linolenate ⇌ a 1,2-diacyl-sn-glycero-3-phosphocholine + H2O in the intracellular. R07860 (EC 3.1.1.32), encoded by EAMY_0197. KEGG R07860.

Genes: EAMY_0222, EAMY_2434, MetaCyc_GCM3_2890_MONOMER, EAMY_0197, MetaCyc_GCM3_1039_MONOMER, MetaCyc_GCM3_1088_MONOMER

Subsystem: alpha-Linolenic acid metabolism